blankName (saracardoso/Metabolic_Models): Transport reactions (part 8 of 20)
Organism: Homo sapiens
4034 reactions and 586 genes.

- Na+ [extracellular] + proline [cytosol] + valine [extracellular] -> Na+ [cytosol] + proline [extracellular] + valine [cytosol]. MAR05777, encoded by SLC7A6. PMID 14770309, 14770310.
- Na+ [extracellular] + proline [extracellular] + threonine [cytosol] -> Na+ [cytosol] + proline [cytosol] + threonine [extracellular]. MAR05749, encoded by SLC7A6. PMID 14770309, 14770310.
- lysine [extracellular] + proline [cytosol] -> lysine [cytosol] + proline [extracellular]. MAR05917, encoded by SLC7A9 and SLC7A6 and SLC3A1. PMID 14770309, 14770310.
- lysine [cytosol] + Na+ [extracellular] + proline [extracellular] -> lysine [extracellular] + Na+ [cytosol] + proline [cytosol]. MAR05877, encoded by SLC7A6. PMID 14770309, 14770310.
- lysine [extracellular] + valine [cytosol] -> lysine [cytosol] + valine [extracellular]. MAR05919, encoded by SLC7A9 and SLC7A6 and SLC3A1. PMID 14770309, 14770310.
- lysine [cytosol] + Na+ [extracellular] + valine [extracellular] -> lysine [extracellular] + Na+ [cytosol] + valine [cytosol]. MAR05887, encoded by SLC7A6. PMID 14770309, 14770310.
- lysine [extracellular] + threonine [cytosol] -> lysine [cytosol] + threonine [extracellular]. MAR05920, encoded by SLC7A9 and SLC7A6 and SLC3A1. PMID 14770309, 14770310.
- lysine [cytosol] + Na+ [extracellular] + threonine [extracellular] -> lysine [extracellular] + Na+ [cytosol] + threonine [cytosol]. MAR05892, encoded by SLC7A6. PMID 14770309, 14770310.
- homoserine [cytosol] + lysine [extracellular] -> homoserine [extracellular] + lysine [cytosol]. MAR05921, encoded by SLC7A9 and SLC7A6 and SLC3A1. PMID 14770309, 14770310.
- homoserine [extracellular] + Na+ [extracellular] -> homoserine [cytosol] + Na+ [cytosol]. MAR06379, encoded by SLC7A2 or SLC7A1 or SLC7A3. PMID 12845534, 10823827, 11452978, 15632147. Closed in the default model.
- homoserine [cytosol] + ornithine [extracellular] -> homoserine [extracellular] + ornithine [cytosol]. MAR05953, encoded by SLC7A9 and SLC7A6 and SLC3A1. PMID 14770309, 14770310.
- H+ [cytosol] + homoserine [extracellular] + Na+ [extracellular] -> H+ [extracellular] + homoserine [cytosol] + Na+ [cytosol]. MAR06383, encoded by SLC7A2 or SLC7A1 or SLC7A3. PMID 12845534. Closed in the default model.
- Na+ [extracellular] + ornithine [cytosol] + tyrosine [extracellular] -> Na+ [cytosol] + ornithine [extracellular] + tyrosine [cytosol]. MAR05864, encoded by SLC7A6. PMID 14770309, 14770310.
- ornithine [extracellular] + tryptophan [cytosol] -> ornithine [cytosol] + tryptophan [extracellular]. MAR05944, encoded by SLC7A9 and SLC7A6 and SLC3A1. PMID 14770309, 14770310.
- Na+ [extracellular] + ornithine [cytosol] + proline [extracellular] -> Na+ [cytosol] + ornithine [extracellular] + proline [cytosol]. MAR05879, encoded by SLC7A6. PMID 14770309, 14770310.
- ornithine [extracellular] + phenylalanine [cytosol] -> ornithine [cytosol] + phenylalanine [extracellular]. MAR05945, encoded by SLC7A9 and SLC7A6 and SLC3A1. PMID 14770309, 14770310.
- Na+ [extracellular] + ornithine [cytosol] + valine [extracellular] -> Na+ [cytosol] + ornithine [extracellular] + valine [cytosol]. MAR05889, encoded by SLC7A6. PMID 14770309, 14770310.
- ornithine [extracellular] + tyrosine [cytosol] -> ornithine [cytosol] + tyrosine [extracellular]. MAR05946, encoded by SLC7A9 and SLC7A6 and SLC3A1. PMID 14770309, 14770310.
- Na+ [extracellular] + ornithine [cytosol] + threonine [extracellular] -> Na+ [cytosol] + ornithine [extracellular] + threonine [cytosol]. MAR05894, encoded by SLC7A6. PMID 14770309, 14770310.
- ornithine [extracellular] + proline [cytosol] -> ornithine [cytosol] + proline [extracellular]. MAR05949, encoded by SLC7A9 and SLC7A6 and SLC3A1. PMID 14770309, 14770310.
- lysine [mitochondria] + ornithine [cytosol] + H+ [inner mitochondria] -> H+ [mitochondria] + lysine [cytosol] + ornithine [mitochondria]. MAR06301, encoded by SLC25A15 or SLC25A2. PMID 14598172.
- lysine [cytosol] + ornithine [mitochondria] + H+ [inner mitochondria] -> H+ [mitochondria] + lysine [mitochondria] + ornithine [cytosol]. MAR06302, encoded by SLC25A15 or SLC25A2. PMID 14598172.
- H+ [cytosol] + lysine [mitochondria] -> H+ [mitochondria] + lysine [cytosol]. MAR06321, encoded by SLC25A15 or SLC25A2. PMID 14598172, 8132483.
- lysine [cytosol] -> lysine [peroxisome]. MAR08016, no gene assigned.
- lysine [cytosol] <-> lysine [nucleus]. MAR08918, no gene assigned.
- H+ [cytosol] + ornithine [mitochondria] -> H+ [mitochondria] + ornithine [cytosol]. MAR05105, encoded by SLC25A15 or SLC25A2. PMID 14598172, 8132483.
- citrulline [cytosol] + ornithine [mitochondria] -> citrulline [mitochondria] + ornithine [cytosol]. Mitochondrial Carrier (Mc) Tcdb:2.A.29.19.1, encoded by SLC25A2. PMID 14770309, 14770310. Closed in the default model.
- H+ [extracellular] + proline [extracellular] -> H+ [cytosol] + proline [cytosol]. MAR06373, encoded by SLC36A1 or SLC36A4 or SLC36A3 or SLC36A2. PMID 12748860.
- glutamate [mitochondria] + proline [cytosol] -> glutamate [cytosol] + proline [mitochondria]. MAR04963, no gene assigned. PMID 11004451, 8898903. Closed in the default model.
- cystine [extracellular] + glutamate [cytosol] -> cystine [cytosol] + glutamate [extracellular]. MAR04931, encoded by SLC7A11 and SLC3A2. PMID 14770309, 14770310.
- glutamate [extracellular] + H+ [extracellular] + K+ [cytosol] + 3 Na+ [extracellular] -> glutamate [cytosol] + H+ [cytosol] + K+ [extracellular] + 3 Na+ [cytosol]. MAR04932, encoded by SLC1A3 or SLC1A6 or SLC1A1 or SLC1A2 or SLC1A7. PMID 14530974. Closed in the default model.
- ATP [cytosol] + glutamate [cytosol] + H2O [cytosol] -> ADP [cytosol] + glutamate [extracellular] + H+ [cytosol] + Pi [cytosol]. MAR05332, encoded by SLC17A6 or SLC17A7 or SLC17A8. Closed in the default model.
- glutamate [extracellular] + Na+ [extracellular] -> glutamate [cytosol] + Na+ [cytosol]. MAR05330, encoded by SLC1A3 or SLC1A6 or SLC1A1 or SLC1A2 or SLC1A7 or SLC6A19 or SLC25A20. PMID 10823827. Closed in the default model.
- aspartate [mitochondria] + glutamate [cytosol] + H+ [inner mitochondria] -> aspartate [cytosol] + glutamate [mitochondria] + H+ [mitochondria]. MAR03825, encoded by SLC25A13 or SLC25A12. PMID 14598172, 18406340.
- aspartate [cytosol] -> aspartate [extracellular]. MAR09737, no gene assigned.
- aspartate [extracellular] + Na+ [extracellular] -> aspartate [cytosol] + Na+ [cytosol]. MAR05328, encoded by SLC1A3 or SLC1A6 or SLC1A1 or SLC1A2 or SLC25A20. PMID 10823827. Closed in the default model.
- 3-sulfinoalanine [cytosol] + aspartate [mitochondria] <-> 3-sulfinoalanine [mitochondria] + aspartate [cytosol]. MAR03863, encoded by SLC25A13 or SLC25A12.
- 3-sulfinoalanine [mitochondria] + glutamate [cytosol] + H+ [inner mitochondria] -> 3-sulfinoalanine [cytosol] + glutamate [mitochondria] + H+ [mitochondria]. MAR03864, encoded by SLC25A13 or SLC25A12.
- aspartate [extracellular] + H+ [extracellular] + K+ [cytosol] + 3 Na+ [extracellular] -> aspartate [cytosol] + H+ [cytosol] + K+ [extracellular] + 3 Na+ [cytosol]. MAR05447, encoded by SLC1A3 or SLC1A6 or SLC1A1 or SLC1A2 or SLC1A7. PMID 14530974. Closed in the default model.
- aspartate [extracellular] + Na+ [extracellular] + proline [cytosol] -> aspartate [cytosol] + Na+ [cytosol] + proline [extracellular]. Aspartate Intake by System Asct-1 Transporter, encoded by SLC1A4. PMID 14502423, 11824937. Closed in the default model.
- 2 Na+ [extracellular] + proline [extracellular] -> 2 Na+ [cytosol] + proline [cytosol]. MAR08938, encoded by SLC6A7. Closed in the default model.
- proline [cytosol] + H+ [inner mitochondria] -> H+ [mitochondria] + proline [mitochondria]. MAR05125, no gene assigned. PMID 11004451. Closed in the default model.
- proline [mitochondria] + H+ [inner mitochondria] -> H+ [mitochondria] + proline [cytosol]. MAR05126, no gene assigned. Closed in the default model.
- H+ [lysosome] + proline [lysosome] <-> H+ [cytosol] + proline [cytosol]. Transport of L-Proline   via Proton Symport, Reversible, Lysosomal (EC 1.14.11.2), encoded by SLC36A1. PMID 11390972, 11959859.
- proline [cytosol] -> proline [mitochondria]. Transport of L-Proline, Mitochondrial (EC 1.5.99.8), no gene assigned. Closed in the default model.
- glutamate [extracellular] + Na+ [extracellular] + proline [cytosol] -> glutamate [cytosol] + Na+ [cytosol] + proline [extracellular]. Glutamate Intake by System Asct-1 Transporter, encoded by SLC1A4. PMID 14502423, 11824937. Closed in the default model.
- glutamate [cytosol] + H+ [cytosol] -> glutamate [mitochondria] + H+ [mitochondria]. MAR05122, encoded by SLC25A22 or SLC25A18. PMID 14598172, 8132483. Closed in the default model.
- glutamate [cytosol] <-> glutamate [endoplasmic reticulum]. MAR08888, no gene assigned.
- glutamate [cytosol] + orotate [extracellular] -> glutamate [extracellular] + orotate [cytosol]. Orotate-Glutamate Antiport (EC 3.1.1.31), encoded by SLC22A7. Closed in the default model.
- chloride [extracellular] + glutamate [extracellular] + Na+ [extracellular] -> chloride [cytosol] + glutamate [cytosol] + Na+ [cytosol]. Glutamate Transport by B0At3, encoded by CLTRN and SLC6A18. Closed in the default model.
- orotate [cytosol] <-> orotate [extracellular]. MAR04875, no gene assigned. PMID 7419607.
- H+ [extracellular] + orotate [extracellular] -> H+ [cytosol] + orotate [cytosol]. Orotate Transporter, no gene assigned. PMID 21749716. Closed in the default model.
- chloride [extracellular] + Na+ [extracellular] + proline [extracellular] -> chloride [cytosol] + Na+ [cytosol] + proline [cytosol]. MAR09617, encoded by SLC6A7. Closed in the default model.
- chloride [extracellular] + 2 Na+ [extracellular] + proline [extracellular] -> chloride [cytosol] + 2 Na+ [cytosol] + proline [cytosol]. Transport of L-Proline by the Apical Imino Amino Acid Transporters, encoded by CLTRN and SLC6A20. PMID 19657969, 15632147, 18195088, 18400692. Closed in the default model.
- ornithine [extracellular] + valine [cytosol] -> ornithine [cytosol] + valine [extracellular]. MAR05951, encoded by SLC7A9 and SLC7A6 and SLC3A1. PMID 14770309, 14770310.
- Na+ [extracellular] + valine [extracellular] -> Na+ [cytosol] + valine [cytosol]. MAR05314, encoded by SLC6A15 or SLC6A19 or SLC6A14. PMID 12930836, 17322374. Closed in the default model.
- valine [cytosol] -> valine [extracellular]. MAR05089, encoded by (SLC7A8 and SLC3A2) or SLC7A2 or SLC7A5 or SLC36A1 or SLC7A1 or SLC43A1 or SLC7A7 or SLC7A3 or SLC43A2. PMID 12930836, 16288981, 911815, 10049700, 10574970, 11389679, 11557028, 11564694, 12824232, 14574404. Closed in the default model.
- tryptophan [cytosol] + valine [extracellular] -> tryptophan [extracellular] + valine [cytosol]. MAR05529, encoded by SLC7A5 or ABCA1. PMID 14770309, 14770310. Closed in the default model.
- Na+ [extracellular] + tryptophan [extracellular] -> Na+ [cytosol] + tryptophan [cytosol]. MAR05317, encoded by SLC6A19 or SLC6A14. Closed in the default model.
- tryptophan [cytosol] -> tryptophan [extracellular]. MAR05080, encoded by (SLC7A8 and SLC3A2) or SLC7A2 or SLC7A5 or SLC16A10 or SLC36A1 or SLC7A1 or SLC43A1 or SLC7A7 or SLC7A3 or SLC43A2. PMID 12930836, 16288981, 911815, 10049700, 10574970, 11389679, 11557028, 11564694, 12824232, 14574404. Closed in the default model.
- tryptophan [cytosol] + tyrosine [extracellular] <-> tryptophan [extracellular] + tyrosine [cytosol]. MAR05524, encoded by SLC7A5. PMID 14770309, 14770310.
- Na+ [extracellular] + tryptophan [extracellular] + tyrosine [cytosol] -> Na+ [cytosol] + tryptophan [cytosol] + tyrosine [extracellular]. MAR05668, encoded by SLC7A6 or SLC7A5. PMID 14770309, 14770310.
- Na+ [extracellular] + tryptophan [cytosol] + tyrosine [extracellular] -> Na+ [cytosol] + tryptophan [extracellular] + tyrosine [cytosol]. MAR05697, encoded by SLC7A6. PMID 14770309, 14770310.
- Na+ [extracellular] + tryptophan [extracellular] + valine [cytosol] -> Na+ [cytosol] + tryptophan [cytosol] + valine [extracellular]. MAR05673, encoded by SLC7A6 or SLC7A5. PMID 14770309, 14770310.
- Na+ [extracellular] + tryptophan [cytosol] + valine [extracellular] -> Na+ [cytosol] + tryptophan [extracellular] + valine [cytosol]. MAR05772, encoded by SLC7A6. PMID 14770309, 14770310.
- chloride [extracellular] + 2 Na+ [extracellular] + tryptophan [extracellular] -> chloride [cytosol] + 2 Na+ [cytosol] + tryptophan [cytosol]. Transport of L-Tryptophan by Atb0 Transporter, encoded by SLC6A14. PMID 18195088. Closed in the default model.
- tryptophan [cytosol] + 3-hydroxy-L-kynurenine [extracellular] <-> 3-hydroxy-L-kynurenine [cytosol] + tryptophan [extracellular]. Transport of 3-Hydroxy-L-Kynurenine, encoded by SLC7A5.
- chloride [extracellular] + Na+ [extracellular] + tryptophan [extracellular] -> chloride [cytosol] + Na+ [cytosol] + tryptophan [cytosol]. Tyrptophan Transport by B0At3, encoded by CLTRN and SLC6A18. Closed in the default model.
- tyrosine [cytosol] + valine [extracellular] <-> tyrosine [extracellular] + valine [cytosol]. MAR05546, encoded by SLC7A5. PMID 14770309, 14770310.
- Na+ [extracellular] + tyrosine [extracellular] -> Na+ [cytosol] + tyrosine [cytosol]. MAR05318, encoded by SLC6A19 or SLC6A14. Closed in the default model.
- tyrosine [cytosol] -> tyrosine [extracellular]. MAR05074, encoded by (SLC7A8 and SLC3A2) or SLC7A2 or SLC7A5 or SLC16A10 or SLC36A1 or SLC7A1 or SLC43A1 or SLC7A7 or SLC7A3 or SLC43A2. PMID 12930836, 16288981, 911815, 10049700, 10574970, 11389679, 11557028, 11564694, 12824232, 14574404. Closed in the default model.
- Na+ [extracellular] + tyrosine [extracellular] + valine [cytosol] -> Na+ [cytosol] + tyrosine [cytosol] + valine [extracellular]. MAR05703, encoded by SLC7A6. PMID 14770309, 14770310.
- Na+ [extracellular] + tyrosine [cytosol] + valine [extracellular] -> Na+ [cytosol] + tyrosine [extracellular] + valine [cytosol]. MAR05774, encoded by SLC7A6. PMID 14770309, 14770310.
- chloride [extracellular] + 2 Na+ [extracellular] + tyrosine [extracellular] -> chloride [cytosol] + 2 Na+ [cytosol] + tyrosine [cytosol]. Transport of L-Tyrosine by Atb0 Transporter, encoded by SLC6A14. PMID 18195088. Closed in the default model.
- tyrosine [cytosol] + H+ [inner mitochondria] -> H+ [mitochondria] + tyrosine [mitochondria]. MAR05099, no gene assigned. PMID 12930836, 16288981, 911815, 10049700, 10574970, 11389679, 11557028, 11564694, 12824232, 14574404. Closed in the default model.
- tyrosine [cytosol] -> tyrosine [mitochondria]. Vesicular Transport, no gene assigned. PMID 10049700, 10574970, 11389679, 11557028, 11564694, 12824232, 12930836, 14574404, 16288981, 911815. Closed in the default model.
- chloride [extracellular] + Na+ [extracellular] + tyrosine [extracellular] -> chloride [cytosol] + Na+ [cytosol] + tyrosine [cytosol]. Tyrosine Transport by B0At3, encoded by CLTRN and SLC6A18. Closed in the default model.
- Na+ [extracellular] + threonine [extracellular] + valine [cytosol] -> Na+ [cytosol] + threonine [cytosol] + valine [extracellular]. MAR05794, encoded by SLC7A6. PMID 14770309, 14770310.
- Na+ [extracellular] + threonine [cytosol] + valine [extracellular] -> Na+ [cytosol] + threonine [extracellular] + valine [cytosol]. MAR05779, encoded by SLC7A6. PMID 14770309, 14770310.
- chloride [extracellular] + 2 Na+ [extracellular] + threonine [extracellular] -> chloride [cytosol] + 2 Na+ [cytosol] + threonine [cytosol]. Transport of L-Threonine by Atb0 Transporter, encoded by SLC6A14. PMID 18195088. Closed in the default model.
- ornithine [extracellular] + threonine [cytosol] -> ornithine [cytosol] + threonine [extracellular]. MAR05952, encoded by SLC7A9 and SLC7A6 and SLC3A1. PMID 14770309, 14770310.
- threonine [cytosol] -> threonine [mitochondria]. MAR05117, no gene assigned. PMID 911815, 12930836, 16288981. Closed in the default model.
- valine [cytosol] + H+ [inner mitochondria] -> H+ [mitochondria] + valine [mitochondria]. MAR05118, no gene assigned. Closed in the default model.
- valine [cytosol] <-> valine [mitochondria]. Valine Reversible Mitochondrial Transport, no gene assigned. PMID 11004451.
- chloride [extracellular] + 2 Na+ [extracellular] + valine [extracellular] -> chloride [cytosol] + 2 Na+ [cytosol] + valine [cytosol]. MAR09598, encoded by SLC6A9 or SLC6A14. Closed in the default model.
- chloride [extracellular] + Na+ [extracellular] + valine [extracellular] -> chloride [cytosol] + Na+ [cytosol] + valine [cytosol]. Valine Transport by B0At3, encoded by CLTRN and SLC6A18. Closed in the default model.
- lysine [extracellular] + Na+ [extracellular] -> lysine [cytosol] + Na+ [cytosol]. MAR08917, encoded by SLC22A5 or SLC6A14.
- chloride [extracellular] + lysine [extracellular] + 2 Na+ [extracellular] -> chloride [cytosol] + lysine [cytosol] + 2 Na+ [cytosol]. MAR09596, encoded by SLC6A9 or SLC6A14. Closed in the default model.
- phenylalanine [cytosol] + H+ [inner mitochondria] -> H+ [mitochondria] + phenylalanine [mitochondria]. MAR05115, no gene assigned.
- phenylalanine [mitochondria] + H+ [inner mitochondria] -> H+ [mitochondria] + phenylalanine [cytosol]. MAR05116, no gene assigned. Closed in the default model.
- phenylalanine [cytosol] + kynurenine [extracellular] -> kynurenine [cytosol] + phenylalanine [extracellular]. Transport of L-Kynurenine, encoded by SLC7A8. Closed in the default model.
- H2O + Leucylleucine <-> 2 leucine in the cytosol. Hydrolysis of Leucylleucine, encoded by LAP3. PMID 1908238, 1931152.
- isoleucine [cytosol] + H+ [inner mitochondria] -> H+ [mitochondria] + isoleucine [mitochondria]. MAR05107, no gene assigned. Closed in the default model.
- isoleucine [cytosol] <-> isoleucine [mitochondria]. Transport of Isoleucine, Mitochondrial (EC 1.1.1.42), no gene assigned. PMID 11004451.
- histidine [cytosol] + H+ [inner mitochondria] -> H+ [mitochondria] + histidine [mitochondria]. MAR06325, encoded by SLC25A2. Closed in the default model.
- histidine [mitochondria] + H+ [inner mitochondria] -> H+ [mitochondria] + histidine [cytosol]. MAR06326, encoded by SLC25A2. PMID 14598172, 8132483. Closed in the default model.
- H+ [cytosol] + histidine [extracellular] + Na+ [extracellular] -> H+ [extracellular] + histidine [cytosol] + Na+ [cytosol]. MAR06384, encoded by SLC38A5 or SLC38A2 or SLC6A14. PMID 12845534.
- chloride [extracellular] + histidine [extracellular] + 2 Na+ [extracellular] -> chloride [cytosol] + histidine [cytosol] + 2 Na+ [cytosol]. MAR09593, encoded by SLC6A9 or SLC6A14. Closed in the default model.
- glutamine [cytosol] + H+ [inner mitochondria] -> glutamine [mitochondria] + H+ [mitochondria]. MAR05101, no gene assigned. PMID 11004451, 2015813. Closed in the default model.
- glutamine [mitochondria] + H+ [inner mitochondria] -> glutamine [cytosol] + H+ [mitochondria]. MAR05102, no gene assigned. Closed in the default model.
- glutamine [cytosol] -> glutamine [mitochondria]. L-Glutamine Transport via Electroneutral Transporter, no gene assigned.
- glutamine [extracellular] + H+ [cytosol] + Na+ [extracellular] -> glutamine [cytosol] + H+ [extracellular] + Na+ [cytosol]. MAR06380, encoded by SLC38A5 or SLC38A1 or SLC38A2 or SLC38A4 or SLC6A14. PMID 12845534.
- chloride [extracellular] + glutamine [extracellular] + 2 Na+ [extracellular] -> chloride [cytosol] + glutamine [cytosol] + 2 Na+ [cytosol]. Transport of L-Glutamine by Atb0 Transporter, encoded by SLC6A14. PMID 18195088. Closed in the default model.
- chloride [extracellular] + glutamine [extracellular] + Na+ [extracellular] -> chloride [cytosol] + glutamine [cytosol] + Na+ [cytosol]. Glutamine Transport by B0At3, encoded by CLTRN and SLC6A18. Closed in the default model.
- cysteine [extracellular] + Na+ [extracellular] -> cysteine [cytosol] + Na+ [cytosol]. MAR06377, encoded by SLC6A15 or SLC1A5 or SLC1A4 or SLC38A4 or SLC6A19 or SLC6A14. PMID 12845534, 10823827, 11452978, 15632147.
- chloride [extracellular] + cysteine [extracellular] + 2 Na+ [extracellular] -> chloride [cytosol] + cysteine [cytosol] + 2 Na+ [cytosol]. MAR09599, encoded by SLC6A9 or SLC6A14. Closed in the default model.
- chloride [extracellular] + cysteine [extracellular] + Na+ [extracellular] -> chloride [cytosol] + cysteine [cytosol] + Na+ [cytosol]. Cysteine Transport by B0At3, encoded by CLTRN and SLC6A18. Closed in the default model.
- putrescine [extracellular] -> putrescine [cytosol]. Diffusion of Putriscine into the Endothelial Cells, no gene assigned. PMID 9505881, 11564949. Closed in the default model.
- putrescine [cytosol] <-> putrescine [mitochondria]. MAR04959, no gene assigned. PMID 1526979.
- alanine [extracellular] + Na+ [extracellular] + trans-4-hydroxy-L-proline [cytosol] -> alanine [cytosol] + Na+ [cytosol] + trans-4-hydroxy-L-proline [extracellular]. Transport of Hydroxy-Proline, encoded by SLC1A4. PMID 14502423, 17475673. Closed in the default model.
- chloride [extracellular] + 2 Na+ [extracellular] + trans-4-hydroxy-L-proline [extracellular] -> chloride [cytosol] + 2 Na+ [cytosol] + trans-4-hydroxy-L-proline [cytosol]. Transport of L-Oh-Proline by the Apical Imino Amino Acid Transporters in Kidney And Intestine, encoded by CLTRN and SLC6A20. PMID 19657969, 15632147, 18195088, 18400692, 19184091. Closed in the default model.
- trans-4-hydroxy-L-proline [extracellular] <-> trans-4-hydroxy-L-proline [mitochondria]. Transport of Trans-4-Hydroxy-L-Proline, no gene assigned.
- alanine [extracellular] + chloride [extracellular] + Na+ [extracellular] -> alanine [cytosol] + chloride [cytosol] + Na+ [cytosol]. Alanine Transport by B0At3, encoded by CLTRN and SLC6A18. Closed in the default model.
- beta-alanine [extracellular] + chloride [extracellular] + 2 Na+ [extracellular] -> beta-alanine [cytosol] + chloride [cytosol] + 2 Na+ [cytosol]. MAR09601, encoded by SLC6A6 or SLC6A9 or SLC6A14. Closed in the default model.
- ATP [cytosol] + 3 beta-alanine [cytosol] + H2O [cytosol] -> ADP [cytosol] + 3 beta-alanine [extracellular] + H+ [cytosol] + Pi [cytosol]. MAR07736, encoded by SLC32A1.
- beta-alanine [extracellular] -> beta-alanine [cytosol]. MAR04952, no gene assigned. PMID 10721894, 11787643, 12269802, 12504794, 16955229, 17401668, 18599538, 3132542, 487087, 551321, 6418146, 7731061, 8010975, 8382624, 8654117, 8899554, 911815, 917262. Closed in the default model.
- beta-alanine [cytosol] -> beta-alanine [mitochondria]. MAR04953, no gene assigned. PMID 10721894, 11787643, 12269802, 12504794, 16955229, 17401668, 18599538, 3132542, 487087, 551321, 6418146, 7731061, 8010975, 8382624, 8654117, 8899554, 911815, 917262. Closed in the default model.
- ATP [cytosol] + beta-alanine [cytosol] + H2O [cytosol] -> ADP [cytosol] + beta-alanine [extracellular] + H+ [cytosol] + Pi [cytosol]. B-Alanine Secretion via Secretory Vesicle (ATP Driven) (EC 2.3.1.65), encoded by SLC32A1. PMID 12750892, 15383652. Closed in the default model.
- beta-alanine [extracellular] + 2 chloride [extracellular] + 3 Na+ [extracellular] -> beta-alanine [cytosol] + 2 chloride [cytosol] + 3 Na+ [cytosol]. MAR09602, encoded by SLC6A12. Closed in the default model.
- beta-alanine [extracellular] + H+ [extracellular] -> beta-alanine [cytosol] + H+ [cytosol]. Transport of Beta Alanine by Pat1 in Renal And Intestinal Cells, encoded by SLC36A1. PMID 17123464, 18400692, 11390972, 15345686, 18195088.
- betaine [extracellular] + 2 chloride [extracellular] + 3 Na+ [extracellular] -> betaine [cytosol] + 2 chloride [cytosol] + 3 Na+ [cytosol]. MAR09603, encoded by SLC6A12. Closed in the default model.
- 4-aminobutyrate [extracellular] + 2 chloride [extracellular] + 3 Na+ [extracellular] -> 4-aminobutyrate [cytosol] + 2 chloride [cytosol] + 3 Na+ [cytosol]. MAR09604, encoded by SLC6A12. Closed in the default model.
- 3 4-aminobutyrate [cytosol] + ATP [cytosol] + H2O [cytosol] -> 3 4-aminobutyrate [extracellular] + ADP [cytosol] + H+ [cytosol] + Pi [cytosol]. MAR07738, encoded by SLC32A1. Closed in the default model.
- 4-aminobutyrate [extracellular] + 2 Na+ [extracellular] -> 4-aminobutyrate [cytosol] + 2 Na+ [cytosol]. MAR04691, encoded by SLC6A13 or SLC6A12 or SLC6A11 or SLC6A1. Closed in the default model.
- 4-aminobutyrate [cytosol] <-> 4-aminobutyrate [mitochondria]. MAR04692, no gene assigned.
- 4-aminobutyrate [cytosol] + ATP [cytosol] + H2O [cytosol] -> 4-aminobutyrate [extracellular] + ADP [cytosol] + H+ [cytosol] + Pi [cytosol]. GABA Secretion via Secretory Vesicle (ATP Driven), encoded by SLC32A1. PMID 12750892, 15383652. Closed in the default model.
- 4-aminobutyrate [extracellular] + H+ [extracellular] -> 4-aminobutyrate [cytosol] + H+ [cytosol]. MAR08354, encoded by SLC36A1.
- 4-aminobutyrate [extracellular] + chloride [extracellular] + 2 Na+ [extracellular] -> 4-aminobutyrate [cytosol] + chloride [cytosol] + 2 Na+ [cytosol]. MAR09613, encoded by SLC6A13 or SLC6A11 or SLC6A1. Closed in the default model.
- 4-aminobutyrate [extracellular] + chloride [extracellular] + Na+ [extracellular] -> 4-aminobutyrate [cytosol] + chloride [cytosol] + Na+ [cytosol]. GABA Transport by Bgt, encoded by SLC6A12. Closed in the default model.
- chloride [extracellular] + choline [extracellular] + Na+ [extracellular] -> chloride [cytosol] + choline [cytosol] + Na+ [cytosol]. MAR09620, encoded by SLC5A7. Closed in the default model.
- choline [cytosol] <-> choline [extracellular]. MAR04954, encoded by SLC44A1 or SLC22A2 or SLC44A2 or SLC44A5 or SLC44A3 or SLC22A1 or SLC22A5 or SLC44A4. PMID 16636297, 18632827, 8707261.
- choline [extracellular] + Na+ [extracellular] -> choline [cytosol] + Na+ [cytosol]. MAR07734, encoded by SLC5A7. Closed in the default model.
- choline [cytosol] -> choline [mitochondria]. MAR08657, no gene assigned. Closed in the default model.
- choline [cytosol] -> choline [nucleus]. MAR08361, no gene assigned. Closed in the default model.
- choline [cytosol] -> choline [Golgi apparatus]. MAR08524, no gene assigned. Closed in the default model.
- choline [cytosol] -> choline [endoplasmic reticulum]. MAR08526, no gene assigned. Closed in the default model.
- 2 chloride [extracellular] + H2O [cytosol] -> 2 chloride [cytosol] + H2O [extracellular]. Chloride Transport via Hydroxide Antiport (2:1) (EC 2.7.3.2), encoded by SLC26A6. PMID 12759755.
- chloride [extracellular] + Na+ [extracellular] + taurine [extracellular] -> chloride [cytosol] + Na+ [cytosol] + taurine [cytosol]. Neurotransmitter:Sodium Symporter (Nss) Tcdb:2.A.22.3.3 (EC 2.3.1.86), encoded by SLC6A6. PMID 12719981. Closed in the default model.
- taurine [cytosol] -> taurine [peroxisome]. MAR04986, encoded by SLC6A6. Closed in the default model.
- Na+ [cytosol] + taurine [cytosol] -> Na+ [peroxisome] + taurine [peroxisome]. MAR05452, encoded by SLC6A6. Closed in the default model.
- taurine [cytosol] -> taurine [extracellular]. Secretion of Taurine, no gene assigned. PMID 14992263.
- 2 Na+ [extracellular] + taurine [extracellular] -> 2 Na+ [cytosol] + taurine [cytosol]. MAR05451, encoded by SLC6A6. Closed in the default model.
- H+ [extracellular] + taurine [extracellular] -> H+ [cytosol] + taurine [cytosol]. Transport of Taurine by Pat1, encoded by SLC36A1. PMID 19074966, 18195088, 18400692, 15345686, 17123464, 11416204.
- chloride [extracellular] + 2 Na+ [extracellular] + guanidinoacetate [extracellular] -> chloride [cytosol] + guanidinoacetate [cytosol] + 2 Na+ [cytosol]. Transport of Guanidinoacetic Acid, no gene assigned. Closed in the default model.
- guanidinoacetate [extracellular] <-> guanidinoacetate [cytosol]. Transport of Guanidinoacetic Acid, no gene assigned.
- chloride [extracellular] + 2 Na+ [extracellular] + 3-ureidopropionate [extracellular] -> 3-ureidopropionate [cytosol] + chloride [cytosol] + 2 Na+ [cytosol]. Transport of 3-Ureidopropionate, no gene assigned. Closed in the default model.
- formate [cytosol] <-> formate [mitochondria]. MAR04944, encoded by SLC19A1. PMID 11300510, 16171773, 18288723, 3768436, 911815.
- formate [cytosol] <-> formate [nucleus]. MAR08871, no gene assigned.
- formate [cytosol] <-> formate [endoplasmic reticulum]. MAR04942, encoded by SLC19A1. PMID 11300510, 16171773, 18288723, 3768436, 911815.
- Na+ [extracellular] + pyruvate [extracellular] -> Na+ [cytosol] + pyruvate [cytosol]. Pyruvate Transport by Smct1, encoded by SLC5A8. Closed in the default model.
- (R)-3-hydroxybutanoate [cytosol] + retinoate [extracellular] -> (R)-3-hydroxybutanoate [extracellular] + retinoate [cytosol]. MAR06053, encoded by SLC16A8 or SLC16A6 or SLC16A7 or SLC16A3 or SLC16A1 or SLC16A4 or SLC16A5. PMID 12739169. Closed in the default model.
- acetoacetate [cytosol] + H+ [cytosol] -> acetoacetate [mitochondria] + H+ [mitochondria]. MAR04977, encoded by SLC16A1. PMID 12739169, 18305372.
- acetoacetate [cytosol] <-> acetoacetate [peroxisome]. Acetoacetate Intracellular Transport Unknown Mechanism (EC 2.3.1.16), no gene assigned.
- acetate [cytosol] <-> acetate [mitochondria]. MAR05292, encoded by SLC16A12 or SLC16A9 or SLC16A13. PMID 11004451, 911815.
- acetate [peroxisome] <-> acetate [cytosol]. MAR09679, no gene assigned.
- acetate [cytosol] <-> acetate [Golgi apparatus]. MAR08496, encoded by SLC16A12 or SLC16A9 or SLC16A13.
- acetate [cytosol] + H+ [cytosol] -> acetate [mitochondria] + H+ [mitochondria]. Acetate Mitochondrial Transport via Proton Symport (EC 2.1.1.4), no gene assigned. PMID 10198029, 15755952. Closed in the default model.
- (R)-3-hydroxybutanoate [cytosol] + H+ [cytosol] -> (R)-3-hydroxybutanoate [mitochondria] + H+ [mitochondria]. MAR05016, encoded by SLC16A1. PMID 12739169, 18305372.
- (R)-3-hydroxybutanoate [mitochondria] + H+ [inner mitochondria] -> (R)-3-hydroxybutanoate [cytosol] + H+ [mitochondria]. MAR05015, no gene assigned.
- L-2-aminoadipate [extracellular] <-> L-2-aminoadipate [cytosol]. Transport of L-2-Aminoadipate, no gene assigned.
- ATP [cytosol] + GSH [cytosol] + H2O [cytosol] -> ADP [cytosol] + GSH [extracellular] + H+ [cytosol] + Pi [cytosol]. MAR05442, encoded by ABCC5.
- GSH [cytosol] + HCO3- [cytosol] + prostaglandin D2 [extracellular] -> GSH [extracellular] + HCO3- [extracellular] + prostaglandin D2 [cytosol]. MAR06231, encoded by SLCO2A1. PMID 11076394, 11076396, 14579113. Closed in the default model.
- GSH [cytosol] + HCO3- [cytosol] + prostaglandin F2alpha [extracellular] -> GSH [extracellular] + HCO3- [extracellular] + prostaglandin F2alpha [cytosol]. MAR06236, encoded by SLCO2A1. PMID 11076394, 11076396, 14579113. Closed in the default model.
- GSH [cytosol] + Pi [mitochondria] -> GSH [mitochondria] + Pi [cytosol]. MAR04940, encoded by SLC25A10. PMID 15845418, 16600197, 9639574.
- GSH [cytosol] -> GSH [peroxisome]. MAR09014, no gene assigned.
- GSH [cytosol] <-> GSH [endoplasmic reticulum]. MAR01035, no gene assigned.
- GSH [cytosol] -> GSH [extracellular]. Utilized Transport (EC 1.8.1.9), no gene assigned. PMID 15845416. Closed in the default model.
- cholate [extracellular] + 2 Na+ [extracellular] -> cholate [cytosol] + 2 Na+ [cytosol]. MAR08660, encoded by SLC10A1 or SLC10A2. Closed in the default model.
- cholate [mitochondria] -> cholate [cytosol]. MAR01666 (EC 6.2.1.7), encoded by SLC27A5 or SLC27A2. PMID 12543708.
- 5beta-cholestane-3alpha,7alpha-diol [cytosol] -> 5beta-cholestane-3alpha,7alpha-diol [mitochondria]. MAR01679, no gene assigned. PMID 12543708. Closed in the default model.
- 3alpha,7alpha-dihydroxy-5beta-cholestanate [cytosol] -> 3alpha,7alpha-dihydroxy-5beta-cholestanate [mitochondria]. MAR01694 (EC 2.3.1.176, 2.3.1.16), encoded by ACAA1 or HADHB or MYO5B or ACAA2. PMID 12543708. Closed in the default model.
- 3alpha,7alpha-dihydroxy-5beta-cholestanate [mitochondria] -> 3alpha,7alpha-dihydroxy-5beta-cholestanate [peroxisome]. Lipid, Flip-Flop Intracellular Transport (EC 4.1.1.34), no gene assigned. PMID 12840657. Closed in the default model.
- 3alpha,7alpha-dihydroxy-5beta-cholestanate [cytosol] <-> 3alpha,7alpha-dihydroxy-5beta-cholestanate [endoplasmic reticulum]. MAR01695, no gene assigned. PMID 12543708.
- 3alpha,7alpha-dihydroxy-5beta-cholestanate [cytosol] + ATP [cytosol] + H2O [cytosol] -> 3alpha,7alpha-dihydroxy-5beta-cholestanate [peroxisome] + ADP [cytosol] + H+ [cytosol] + Pi [cytosol]. MAR01696, encoded by ABCD3. PMID 17173541.
- 25(R)DHCA-CoA [cytosol] <-> 25(R)DHCA-CoA [peroxisome]. MAR01701, no gene assigned. PMID 12543708.
- 25(R)DHCA-CoA [endoplasmic reticulum] + 2 ATP [endoplasmic reticulum] + 2 H2O [endoplasmic reticulum] -> 25(R)DHCA-CoA [peroxisome] + 2 ADP [endoplasmic reticulum] + 2 H+ [endoplasmic reticulum] + 2 Pi [endoplasmic reticulum]. MAR01702, no gene assigned. PMID 12543708, 17034878. Closed in the default model.
- chenodeoxycholoyl-CoA [cytosol] <-> chenodeoxycholoyl-CoA [peroxisome]. MAR01717, no gene assigned. PMID 10884298, 6469982.
- chenodeoxycholoyl-CoA [cytosol] <-> chenodeoxycholoyl-CoA [endoplasmic reticulum]. MAR01725, no gene assigned. PMID 10884298, 6469982.
- 5beta-cholestan-3alpha,7alpha,12alpha,24(S)-tetrol [cytosol] -> 5beta-cholestan-3alpha,7alpha,12alpha,24(S)-tetrol [mitochondria]. MAR01744, no gene assigned. PMID 12543708.
- 5beta-cholestan-3alpha,7alpha,24(S)-triol [cytosol] -> 5beta-cholestan-3alpha,7alpha,24(S)-triol [mitochondria]. MAR01745, no gene assigned. PMID 12543708.
- tetraHCA [mitochondria] -> tetraHCA [cytosol]. MAR01752, no gene assigned. PMID 12543708.
- 3,7,24THCA [mitochondria] -> 3,7,24THCA [cytosol]. MAR01753, no gene assigned. PMID 12543708.
- 25(R)TetraHCA-CoA [cytosol] -> 25(R)TetraHCA-CoA [peroxisome]. MAR01758, no gene assigned. PMID 12543708.
- 3,7,24THCA-CoA [cytosol] -> 3,7,24THCA-CoA [peroxisome]. MAR01759, no gene assigned. PMID 12543708.
- 27-hydroxycholesterol [cytosol] -> 27-hydroxycholesterol [mitochondria]. MAR01764, no gene assigned. Closed in the default model.
- 5beta-cholestane-3alpha,7alpha,12alpha,26-tetrol [cytosol] -> 5beta-cholestane-3alpha,7alpha,12alpha,26-tetrol [mitochondria]. MAR01772, no gene assigned. PMID 12543708. Closed in the default model.
- 5beta-cholestane-3alpha,7alpha,26-triol [cytosol] -> 5beta-cholestane-3alpha,7alpha,26-triol [mitochondria]. MAR01774, no gene assigned. PMID 12543708. Closed in the default model.
- chenodiol [cytosol] <-> chenodiol [endoplasmic reticulum]. MAR01854, no gene assigned. PMID 15975683.
- 2 ATP [peroxisome] + 2 H2O [peroxisome] + taurocholate [peroxisome] -> 2 ADP [peroxisome] + 2 H+ [peroxisome] + 2 Pi [peroxisome] + taurocholate [extracellular]. MAR01857, no gene assigned. PMID 12663868, 14716480, 15209530, 15297262, 1599411, 17416343, 9068608. Closed in the default model.
- Na+ [extracellular] + taurocholate [extracellular] -> Na+ [cytosol] + taurocholate [cytosol]. MAR01855, encoded by SLC10A1. PMID 6469982. Closed in the default model.
- taurocholate [extracellular] -> taurocholate [cytosol]. Bile Acid Intracellular Transport (EC 6.2.1.5), no gene assigned. Closed in the default model.
- ATP [cytosol] + H2O [cytosol] + taurocholate [extracellular] -> ADP [cytosol] + H+ [cytosol] + Pi [cytosol] + taurocholate [cytosol]. Bile Acid Transport by ABCa8, encoded by ABCA8. Closed in the default model.
- 2 ATP [peroxisome] + 2 H2O [peroxisome] + taurochenodeoxycholate [peroxisome] -> 2 ADP [peroxisome] + 2 H+ [peroxisome] + 2 Pi [peroxisome] + taurochenodeoxycholate [extracellular]. MAR01861, no gene assigned. PMID 15297262, 17416343. Closed in the default model.
- taurochenodeoxycholate [extracellular] <-> taurochenodeoxycholate [cytosol]. Bile Acid Intracellular Transport (EC 4.2.1.17), no gene assigned.
- NADH [mitochondria] + NADP+ [mitochondria] + H+ [inner mitochondria] -> H+ [mitochondria] + NAD+ [mitochondria] + NADPH [mitochondria]. MAR04271 (EC 1.6.1.1, 1.6.1.2), encoded by NNT. PMID 10216162, 12223207.
- 1-acylglycerol-chylomicron pool [extracellular] -> 1-acylglycerol-chylomicron pool [cytosol]. MAR00004, no gene assigned. Closed in the default model.
- NEFA blood pool in -> 0.0048 (10Z)-heptadecenoic acid + 0.0016 (11Z,14Z)-eicosadienoic acid + 0.0016 (11Z,14Z,17Z)-eicosatrienoic acid + 0.0001 (13Z)-eicosenoic acid + 0.0001 (13Z)-octadecenoic acid + 0.0001 (13Z,16Z)-docosadienoic acid + 0.0001 (4Z,7Z,10Z,13Z,16Z)-DPA + 0.0001 (6Z,9Z)-octadecadienoic acid + 0.0001 (6Z,9Z,12Z,15Z,18Z)-TPA + 0.0001 (6Z,9Z,12Z,15Z,18Z,21Z)-THA + 0.0001 (7Z)-octadecenoic acid + 0.0001 (7Z)-tetradecenoic acid + 0.0001 (9E)-tetradecenoic acid + 0.0001 (9Z,12Z,15Z,18Z)-TTA + 0.0001 (9Z,12Z,15Z,18Z,21Z)-TPA + 0.0001 10,13,16,19-docosatetraenoic acid + 0.0001 10,13,16-docosatriynoic acid + 0.0001 12,15,18,21-tetracosatetraenoic acid + 0.0001 13,16,19-docosatrienoic acid + 0.0001 7-palmitoleic acid + 0.0001 8,11-eicosadienoic acid + 0.0001 9-eicosenoic acid + 0.0001 9-heptadecylenic acid + 0.0017 adrenic acid + 0.0137 arachidonate + 0.0007 behenic acid + 0.0005 cerotic acid + 0.0001 cis-cetoleic acid + 0.0002 cis-erucic acid + 0.0001 cis-gondoic acid + 0.0001 cis-vaccenic acid + 0.0046 DHA + 0.0025 dihomo-gamma-linolenate + 0.0019 DPA + 0.0011 eicosanoate + 0.0001 elaidate + 0.002 EPA + 0.0048 gamma-linolenate + 0.0001 henicosanoic acid + 0.0034 lauric acid + 0.0012 lignocerate + 0.071 linoleate + 0.0005 linolenate + 0.0056 margaric acid + 0.0005 mead acid + 0.0283 myristic acid + 0.0003 nervonic acid + 0.0001 nonadecylic acid + 0.3746 oleate + 0.0001 omega-3-arachidonic acid + 0.2949 palmitate + 0.0686 palmitolate + 0.003 pentadecylic acid + 0.0001 physeteric acid + 0.1031 stearate + 0.0001 stearidonic acid + 0.0002 tricosanoic acid + 0.0001 tridecylic acid + 0.0001 ximenic acid in the extracellular. MAR00015, no gene assigned. Closed in the default model.
- (10Z)-heptadecenoic acid [extracellular] -> (10Z)-heptadecenoic acid [cytosol]. MAR00240, encoded by SLC27A6 or FABP3 or SLC27A1 or CD36 or SLC27A3 or FABP2 or FABP1 or FABP7 or FABP5 or SLC27A4 or FABP6 or FABP4 or FABP12 or FABP9.
- (10Z)-heptadecenoic acid [cytosol] + ATP [cytosol] + H2O [cytosol] -> (10Z)-heptadecenoic acid [extracellular] + ADP [cytosol] + H+ [cytosol] + Pi [cytosol]. MAR00243, encoded by ABCA1. Closed in the default model.